Photosynthesis - antenna proteins - Synechococcus sp. CC9311
KEGG pathway syg00196
Organism: Synechococcus sp. CC9311 (Prokaryotes > Bacteria > Cyanobacteriota > Synechococcus)
Projected from a reference pathway through KEGG orthologs, so not all of it need apply to this organism.
Class: Metabolism > Energy metabolism

The chlorophyll-binding subunits of photosystems I and II are internal antenna light-harvesting proteins of oxygenic photosynthesis. The antenna proteins that exist in phycobilisomes in cyanobacteria and light-harvesting chlorophyll protein complexes in green plants act as peripheral antenna systems, enabling more efficient absorption of light energy.

Genes:
- apcA (sync_2323): allophycocyanin, alpha subunit [K02092]
- apcB-2 (sync_2324): allophycocyanin, beta subunit [K02093]
- apcC (sync_2325): phycobilisome 7.8 kDa linker polypeptide, allophycocyanin-associated, core [K02094]
- apcD (sync_1341): allophycocyanin alpha, B subunit [K02095]
- apcE (sync_2321): anchor polypeptide LCM [K02096]
- apcB-1 (sync_1567): allophycocyanin, beta subunit [K02097]
- cpcA (sync_0488): phycocyanin, alpha subunit [K02284]
- cpcB (sync_0489): phycocyanin, beta subunit [K02285]
- sync_0516: Possible phycobilisome linker polypeptide [K02286]
- cpcE (sync_0486): phycocyanin alpha subunit phycocyanobilin lyase, CpcE subunit [K02288; EC 4.4.1.32]
- cpcF (sync_0485): phycocyanin alpha subunit phycocyanobilin lyase, CpcF subunit [K02289; EC 4.4.1.32]
- cpcG1 (sync_2488): phycobilisome rod-core linker polypeptide cpcG1 [K02290]
- sync_0515: possible phycobilisome rod-core linker polypeptide (L-RC 28.5) [K02290]
- sync_1249: possible phycobilisome rod-core linker polypeptide (L-RC 28.5) [K02290]
- cpaA-1 (sync_0496): C-phycoerythrin class I alpha chain [K05376]
- cpaA-2 (sync_0504): C-phycoerythrin class II alpha chain [K05376]
- cpaB-1 (sync_0495): C-phycoerythrin class I beta chain [K05377]
- cpaB-2 (sync_0505): C-phycoerythrin class II beta chain [K05377]
- mpeC (sync_0502): Phycoerythrin class II gamma chain, linker polypeptide [K05378]
- cpeC (sync_0513): phycobilisome linker polypeptide [K05378]
- sync_0512: phycobilisome linker polypeptide [K05379]
- cpeD-1 (sync_0511): possible phycobilisome linker polypeptide [K05380]
- sync_0510: phycoerythrin linker protein CpeS [K05382]
- sync_0509: conserved hypothetical protein [K05383]
- sync_0501: Bilin biosynthesis protein mpeU [K05384]
- sync_0497: Bilin biosynthesis protein mpeV [K05384]
- sync_0499: Bilin biosynthesis protein cpeY [K05385]
- sync_2228: CpeY protein [K05385]
- sync_0506: CpeY protein [K05385]
- sync_0500: Bilin biosynthesis protein cpeZ [K05386]
